One subsystem of 370_genome (pavan-kumar-s/community_modelling), a genome-scale metabolic model of an organism or community that the file does not name: 6 reactions and 1 gene.

1. GTP 7,8-8,9-dihydrolase, EC 3.5.4.16
   H2O + GTP → 2 H+ + Formate + 7,8-Dihydroneopterin 3'-triphosphate  (cytosol)
   Genes: NODE_2_335832_335236

2. formamidopyrimidine nucleoside triphosphate amidohydrolase, EC 3.5.4.16
   H2O + Formamidopyrimidine nucleoside triphosphate ⇌ H+ + Formate + 2,5-Diaminopyrimidine nucleoside triphosphate  (cytosol)
   Genes: NODE_2_335832_335236

3. 2,5-Diaminopyrimidine nucleoside triphosphate mutase, EC 3.5.4.16
   2,5-Diaminopyrimidine nucleoside triphosphate ⇌ 2,5-Diamino-6-(5'-triphosphoryl-3',4'-trihydroxy-2'-oxopentyl)- amino-4-oxopyrimidine  (cytosol)
   Genes: NODE_2_335832_335236

4. 2-Amino-4-hydroxy-6-(erythro-1,2,3-trihydroxypropyl) dihydropteridine triphosphate hydrolase, EC 3.5.4.16
   2,5-Diamino-6-(5'-triphosphoryl-3',4'-trihydroxy-2'-oxopentyl)- amino-4-oxopyrimidine → H2O + 7,8-Dihydroneopterin 3'-triphosphate  (cytosol)
   Genes: NODE_2_335832_335236

5. GTP 8,9-hydrolase, EC 3.5.4.16
   H2O + GTP → H+ + Formamidopyrimidine nucleoside triphosphate  (cytosol)
   Genes: NODE_2_335832_335236

6. 2-amino-4-hydroxy-6-(D-erythro-1,2,3-trihydroxypropyl)-7,8-dihydropteridine glycolaldehyde-lyase, EC 4.1.2.25
   Dihydroneopterin → Glycolaldehyde + 6-hydroxymethyl dihydropterin  (cytosol)

Subsystem: 6-hydroxymethyl-dihydropterin diphosphate biosynthesis I